D-Glutamine and D-glutamate metabolism in Nocardia terpenica
Subsystem of 455432.5 (emmamglass/ProbioticsAndWomensHealth), a genome-scale metabolic model of Nocardia terpenica. It holds 4 reactions and 9 genes.
The model file names no subsystems; reactions are grouped by the subsystem or pathway that their identifiers have in BiGG, VMH, KEGG or MetaCyc, so a group may be only a fragment of its pathway.
Identifiers like ntp:CRH09_14900 are KEGG genes, often of other species, which seem to stand in for this genome's matching genes.

1. D-Glutamine amidohydrolase (rxn01153_c), EC 3.5.1.2, 3.5.1.35, 3.5.1.38
   D-Glutamine + H2O -> D-Glutamate + NH3  (cytosol)
   Genes: ntp:CRH09_14900 or bri:FDF13_00640 or psei:GCE65_07895

2. Glutamate Racemase (rxn00193_c), EC 5.1.1.3
   L-Glutamate <-> D-Glutamate  (cytosol)
   Genes: ntp:CRH09_30775 or ntp:CRH09_36355

3. UDP-N-acetylmuramoyl-L-alanine:D-glutamate ligase(ADP-forming) (rxn02008_c), EC 6.3.2.9
   UDP-N-acetylmuramoyl-L-alanine + ATP + D-Glutamate -> UDP-N-acetylmuramoyl-L-alanyl-D-glutamate + ADP + Phosphate + H+  (cytosol)
   Genes: ntp:CRH09_12665

4. UDP-N-acetylmuramate:L-alanine ligase (ADP-forming) (rxn02286_c), EC 6.3.2.8
   UDP-MurNAc + ATP + L-Alanine -> UDP-N-acetylmuramoyl-L-alanine + ADP + Phosphate + H+  (cytosol)
   Genes: ntp:CRH09_12680 or ndk:I601_2734 or psu:Psesu_0640

Genes: ntp:CRH09_14900, bri:FDF13_00640, psei:GCE65_07895, ntp:CRH09_30775, ntp:CRH09_36355, ntp:CRH09_12680, ndk:I601_2734, psu:Psesu_0640, ntp:CRH09_12665